One subsystem of 1118057.3 (emmamglass/ProbioticsAndWomensHealth), a genome-scale metabolic model of Peptoniphilus grossensis ph5: 11 reactions and 10 genes.
The model file names no subsystems; reactions are grouped by the subsystem or pathway that their identifiers have in BiGG, VMH, KEGG or MetaCyc, so a group may be only a fragment of its pathway.
Identifiers like phar:NCTC13077_00915 are KEGG genes, often of other species, which seem to stand in for this genome's matching genes.

- NADP + Shikimate ⇌ NADPH + 3-Dehydroshikimate + H+ in the cytosol. Shikimate 5-Dehydrogenase (EC 1.1.1.25, 1.1.1.282), encoded by phar:NCTC13077_00915.
- 5-Dehydroquinate ⇌ H2O + 3-Dehydroshikimate in the cytosol. 3-DEHYDROQUINATE-DEHYDRATASE-RXN (EC 4.2.1.10), encoded by phar:NCTC13077_00914.
- Pretyrosine + H+ → H2O + CO2 + L-Phenylalanine in the cytosol. L-Arogenate hydro-lyase (decarboxylating) (EC 4.2.1.51, 4.2.1.91), encoded by vsa:VSAL_I1534 or haa:A5892_18630.
- H2O + Phosphoenolpyruvate + D-Erythrose4-phosphate → Phosphate + DAHP in the cytosol. Dahpsyn-Rxn.N (EC 2.5.1.54, 4.1.2.15), encoded by crs:FQB35_00800.
- DAHP → 5-Dehydroquinate + Phosphate in the cytosol. 3-Dehydroquinate-Synthase-Rxn.D (EC 4.2.3.4), encoded by phar:NCTC13077_00918.
- Anthranilate + PRPP → N-5-phosphoribosyl-anthranilate + PPi + H+ in the cytosol. ANPRT (EC 2.4.2.18), encoded by daa:AKL17_1428.
- Oxaloacetate + Pretyrosine ⇌ L-Aspartate + Prephenate in the cytosol. L-arogenate:2-oxoglutarate aminotransferase (EC 2.6.1.57, 2.6.1.78), encoded by mdv:C5Q96_00430.
- Prephenate + H+ → H2O + CO2 + Phenylpyruvate in the cytosol. Prephenate Dehydratase (EC 4.2.1.51, 4.2.1.91), encoded by vsa:VSAL_I1534 or haa:A5892_18630.
- ATP + Shikimate ⇌ ADP + H+ + 3-phosphoshikimate in the cytosol. ATP:shikimate 3-phosphotransferase (EC 2.7.1.71), no gene assigned.
- 3-phosphoshikimate + Phosphoenolpyruvate → Phosphate + 5-O--1-Carboxyvinyl-3-phosphoshikimate in the cytosol. 3-Phosphoshikimate 1-Carboxyvinyltransferase (EC 2.5.1.19), encoded by phar:NCTC13077_00917.
- 5-O--1-Carboxyvinyl-3-phosphoshikimate → Chorismate + Phosphate in the cytosol. Chorismate Synthase (EC 4.2.3.5), encoded by phar:NCTC13077_00916.

Genes: phar:NCTC13077_00915, phar:NCTC13077_00916, vsa:VSAL_I1534, haa:A5892_18630, phar:NCTC13077_00918, crs:FQB35_00800, phar:NCTC13077_00914, daa:AKL17_1428, mdv:C5Q96_00430, phar:NCTC13077_00917

Subsystem: Phenylalanine, tyrosine and tryptophan biosynthesis